Nitrogen metabolism in Escherichia coli 174900
Subsystem of AGORA2 Escherichia coli 174900, a genome-scale metabolic model of Escherichia coli 174900, version 2.01. It holds 7 reactions and 6 genes.

1. carbamate hydro-lyase, EC 4.2.1.104
   Cyanate + H2O -> Carbamate  (cytosol)
   Genes: WP_000616241.1 or EC174900_RS03200

2. carbamate hydro-lyase, EC 4.2.1.104
   Carbamate + 2 H+ <-> CO2 + Ammonium  (cytosol)
   Genes: EC174900_RS03200 or WP_000616241.1

3. Cyanate C-N-lyase
   Cyanate + H+ + Bicarbonate <-> Carbamate + CO2  (cytosol)
   Genes: EC174900_RS03200 or WP_000616241.1

4. NADH:hydroxylamine oxidoreductase
   H2O + NAD+ + Ammonium <-> 2 H+ + Hydroxylamine + NADH  (cytosol)
   Genes: WP_000458832.1 or EC174900_RS05885

5. nitric oxide dioxygenase, EC 1.14.12.17
   NADH + 2 Nitric oxide + 2 O2 -> H+ + NAD+ + 2 Nitrate  (cytosol)
   Genes: 1116003.3.2963_88.peg

6. nitric oxide dioxygenase, EC 1.14.12.17
   NADPH + 2 Nitric oxide + 2 O2 -> H+ + NADP+ + 2 Nitrate  (cytosol)
   Genes: 1116003.3.2963_88.peg

7. Ureidoglycolate hydrolase, EC 3.5.3.19
   H2O + 2 H+ + (-)-Ureidoglycolate -> CO2 + glyoxylate + 2 Ammonium  (cytosol)
   Genes: EC174900_RS04020